# Degradation of aromatic compounds - Mycolicibacterium fluoranthenivorans
KEGG pathway mflu01220
Organism: Mycolicibacterium fluoranthenivorans (Prokaryotes > Bacteria > Actinomycetota > Mycolicibacterium)
The steps and any description are KEGG's general ones. This genome's genes are matched to them by orthology.
Only part of this genome's gene assignments is listed here.
Class: Pathway map

Microorganisms are known to be capable of degrading diverse chemical substances including man-made chemicals in the environment that are mostly aromatic compounds. This diagram illustrates combination patterns of reaction modules for biodegradation of aromatic compounds, consisting of three main types of ring dihydroxylation modules, followed by meta- or ortho-cleavage modules, together with an optional preprocessing module for converting methyl group to carboxyl group on the aromatic ring.

Trans-cinnamate degradation, trans-cinnamate => acetyl-CoA (module M00545, complete in this genome):
1. trans-Cinnamate => cis-3-(3-Carboxyethenyl)-3,5-cyclohexadiene-1,2-diol. trans-Cinnamate + Oxygen + NADH + H+ <=> cis-3-(3-Carboxyethenyl)-3,5-cyclohexadiene-1,2-diol + NAD+ (R06783, EC 1.14.12.19). Catalysed by 3-phenylpropionate/trans-cinnamate dioxygenase ferredoxin reductase component: HZU40_06205.
2. cis-3-(3-Carboxyethenyl)-3,5-cyclohexadiene-1,2-diol => trans-2,3-Dihydroxycinnamate. Reaction R06785.
3. From the substrate of step 1: trans-Cinnamate => trans-3-Hydroxycinnamate. Reaction R06781.
4. trans-3-Hydroxycinnamate => trans-2,3-Dihydroxycinnamate. Reaction R06787.
5. trans-2,3-Dihydroxycinnamate => 2-Hydroxy-6-ketononatrienedioate. trans-2,3-Dihydroxycinnamate + Oxygen <=> 2-Hydroxy-6-ketononatrienedioate (R06788, EC 1.13.11.16). Catalysed by 2,3-dihydroxyphenylpropionate 1,2-dioxygenase: HZU40_27220.
6. 2-Hydroxy-6-ketononatrienedioate => 2-Hydroxy-2,4-pentadienoate. 2-Hydroxy-6-ketononatrienedioate + H2O <=> 2-Hydroxy-2,4-pentadienoate + Fumarate (R06789, EC 3.7.1.14). Catalysed by 2-hydroxy-6-oxonona-2,4-dienedioate hydrolase: HZU40_27230.
7. 2-Hydroxy-2,4-pentadienoate => 4-Hydroxy-2-oxopentanoate. Reaction R02601.
8. 4-Hydroxy-2-oxopentanoate => Acetaldehyde. Acetaldehyde + Pyruvate <=> 4-Hydroxy-2-oxopentanoate (R00750, EC 4.1.3.39). Catalysed by 4-hydroxy 2-oxovalerate aldolase: dmpG (HZU40_02595), dmpG (HZU40_26990), dmpG (HZU40_29920), dmpG (HZU40_32635).
9. Acetaldehyde => Acetyl-CoA. Acetaldehyde + CoA + NAD+ <=> Acetyl-CoA + NADH + H+ (R00228, EC 1.2.1.10). Catalysed by acetaldehyde dehydrogenase: HZU40_02590.

Further reactions:
* 2-Hydroxymuconate semialdehyde => 2-Hydroxy-2,4-pentadienoate. 2-Hydroxy-2,4-pentadienoate + Formate <=> 2-Hydroxymuconate semialdehyde + H2O (R02604, EC 3.7.1.9). Catalysed by 2-hydroxymuconate-semialdehyde hydrolase: HZU40_02650.
* 2-Hydroxy-5-methyl-cis,cis-muconic semialdehyde => 2-Hydroxy-cis-hex-2,4-dienoate. 2-Hydroxy-5-methyl-cis,cis-muconic semialdehyde + H2O <=> Formate + 2-Hydroxy-cis-hex-2,4-dienoate (R05865, EC 3.7.1.9). Catalysed by 2-hydroxymuconate-semialdehyde hydrolase: HZU40_02650.
* 4-Methylbenzyl alcohol => p-Tolualdehyde. 4-Methylbenzyl alcohol + NAD+ <=> p-Tolualdehyde + NADH + H+ (R05282, EC 1.1.1.90). Catalysed by aryl-alcohol dehydrogenase: HZU40_13650.
* 2-Methylbenzyl alcohol => 2-Methylbenzaldehyde. 2-Methylbenzyl alcohol + NAD+ <=> 2-Methylbenzaldehyde + NADH + H+ (R05348, EC 1.1.1.90). Catalysed by aryl-alcohol dehydrogenase: HZU40_13650.
* 3-Methylbenzyl alcohol => 3-Methylbenzaldehyde. 3-Methylbenzyl alcohol + NAD+ <=> 3-Methylbenzaldehyde + NADH + H+ (R05347, EC 1.1.1.90). Catalysed by aryl-alcohol dehydrogenase: HZU40_13650.
* 2-Oxo-2,3-dihydrofuran-5-acetate => 3-Oxoadipate. 2-Oxo-2,3-dihydrofuran-5-acetate + H2O <=> 3-Oxoadipate (R02991, EC 3.1.1.24). Catalysed by 3-oxoadipate enol-lactonase: pcaD (HZU40_13130).
* Benzyl alcohol => Benzaldehyde. Benzyl alcohol + NAD+ <=> Benzaldehyde + NADH + H+ (R01763, EC 1.1.1.90). Catalysed by aryl-alcohol dehydrogenase: HZU40_13650.
* Succinate + 2-Hydroxy-2,4-pentadienoate => 2-Hydroxy-6-oxonona-2,4-diene-1,9-dioate. 2-Hydroxy-2,4-pentadienoate + Succinate <=> 2-Hydroxy-6-oxonona-2,4-diene-1,9-dioate + H2O (R02603, EC 3.7.1.14). Catalysed by 2-hydroxy-6-oxonona-2,4-dienedioate hydrolase: HZU40_27230.
* 3,4-Dihydroxybenzoate => 3-Carboxy-cis,cis-muconate. 3,4-Dihydroxybenzoate + Oxygen <=> 3-Carboxy-cis,cis-muconate (R01631, EC 1.13.11.3). Catalysed by protocatechuate 3,4-dioxygenase, alpha subunit: pcaG (HZU40_13205); protocatechuate 3,4-dioxygenase, beta subunit: pcaH (HZU40_13210).
* 2-Hydroxy-6-oxoocta-2,4,7-trienoate => Acrylic acid + 2-Hydroxy-2,4-pentadienoate. 2-Hydroxy-6-oxoocta-2,4,7-trienoate + H2O <=> 2-Hydroxy-2,4-pentadienoate + Acrylic acid (R05362, EC 3.7.1.9). Catalysed by 2-hydroxymuconate-semialdehyde hydrolase: HZU40_02650.
* 3-(2,3-Dihydroxyphenyl)propanoate => 2-Hydroxy-6-oxonona-2,4-diene-1,9-dioate. 3-(2,3-Dihydroxyphenyl)propanoate + Oxygen <=> 2-Hydroxy-6-oxonona-2,4-diene-1,9-dioate (R04376, EC 1.13.11.16). Catalysed by 2,3-dihydroxyphenylpropionate 1,2-dioxygenase: HZU40_27220.
* Phenylpropanoate => cis-3-(Carboxy-ethyl)-3,5-cyclo-hexadiene-1,2-diol. Phenylpropanoate + Oxygen + NADH + H+ <=> cis-3-(Carboxy-ethyl)-3,5-cyclo-hexadiene-1,2-diol + NAD+ (R06782, EC 1.14.12.19). Catalysed by 3-phenylpropionate/trans-cinnamate dioxygenase ferredoxin reductase component: HZU40_06205.
* 1-Hydroxymethylnaphthalene => 1-Naphthaldehyde. 1-Hydroxymethylnaphthalene + NAD+ <=> 1-Naphthaldehyde + NADH + H+ (R06917, EC 1.1.1.1). Catalysed by alcohol dehydrogenase, propanol-preferring: HZU40_25135.
* (2-Naphthyl)methanol => 2-Naphthaldehyde. (2-Naphthyl)methanol + NAD+ <=> 2-Naphthaldehyde + NADH + H+ (R06927, EC 1.1.1.1). Catalysed by alcohol dehydrogenase, propanol-preferring: HZU40_25135.
* Butane => 1-Butanol. Butane + NADH + H+ + Oxygen <=> 1-Butanol + NAD+ + H2O (R11448, EC 1.14.13.230). Catalysed by butane monooxygenase alpha subunit: HZU40_33905.

Modules complete in this genome:
* Trans-cinnamate degradation, trans-cinnamate => acetyl-CoA (M00545)
